Tetrahydrobiopterin metabolism in Acinetobacter baumannii AB TG2018
Subsystem of AGORA2 Acinetobacter baumannii AB TG2018, a genome-scale metabolic model of Acinetobacter baumannii AB TG2018, version 2.01. It holds 3 reactions and 3 genes.

reaction | equation | compartment | EC | gene rule | PMID
6, 7-Dihydropteridine Reductase | 6,7-dihydrobiopterin + H+ + NADH -> NAD+ + 5,6,7,8-tetrahydrobiopterin | cytosol | 1.5.1.34 | B771_RS0110920 or B771_RS0110290 | -
GTP Cyclohydrolase I | GTP + H2O -> 7,8-dihydroneopterin 3-triphosphate(4-) + Formate + H+ | cytosol | 3.5.4.16 | 1221274.3.2872_1.peg | -
NADPH:6, 7-Dihydropteridine Oxidoreductase Ec:1.5.1.34 | 6,7-dihydrobiopterin + H+ + NADPH -> NADP+ + 5,6,7,8-tetrahydrobiopterin | cytosol | - | B771_RS0110290 or B771_RS0110920 | -